One subsystem of AGORA 1.03 Bacteroides sp. 2_1_22, a genome-scale metabolic model of Bacteroides sp. 2_1_22: 11 reactions and 12 genes.

1. 3-deoxy-D-manno-octulosonic-acid 8-phosphate synthease, reversible
   D-Arabinose 5-phosphate + H2O + Phosphoenolpyruvate ⇌ 3-Deoxy-D-manno-octulosonate 8-phosphate + phosphate  (cytosol)
   Genes: 469588.3.peg.3573

2. 3-deoxy-manno-octulosonate-8-phosphatase, EC 3.1.3.45
   H2O + 3-Deoxy-D-manno-octulosonate 8-phosphate → 3-Deoxy-D-manno-2-octulosonate + phosphate  (cytosol)
   Genes: 469588.3.peg.4323

3. 3-deoxy-manno-octulosonate cytidylyltransferase, EC 2.7.7.38
   CTP + 3-Deoxy-D-manno-2-octulosonate → CMP-3-deoxy-D-manno-octulosonate + Diphosphate  (cytosol)
   Genes: 469588.3.peg.2050

4. 3-deoxy-D-manno-octulosonic acid transferase
   CMP-3-deoxy-D-manno-octulosonate + KDO-lipid IV(A) ⇌ CMP + H+ + KDO(2)-lipid IV(A)  (cytosol)
   Genes: 469588.3.peg.890

5. Endotoxin Synthesis (lauroyl transferase), EC 2.3.1.241
   Dodecanoyl-ACP (n-C12:0ACP) + KDO(2)-lipid IV(A) → acyl carrier protein + KDO(2)-lipid IV(A) with laurate  (cytosol)
   Genes: 469588.3.peg.1418

6. 3-deoxy-D-manno-octulosonic acid transferase, EC 2.4.99.12
   CMP-3-deoxy-D-manno-octulosonate + 2,3,23-Tetrakis(beta-hydroxymyristoyl)-D-glucosaminyl-1,6-beta-D-glucosamine 1,4-bisphosphate → CMP + H+ + KDO-lipid IV(A)  (cytosol)
   Genes: 469588.3.peg.890

7. dTDP-4-dehydrorhamnose reductase, reversible
   dTDP-4-dehydro-6-deoxy-L-mannose(2-) + H+ + NADPH ⇌ dTDP-L-rhamnose + NADP+  (cytosol)
   Genes: 469588.3.peg.2004 or 469588.3.peg.2027 or 469588.3.peg.4289

8. UDP-3-O-(3-hydroxymyristoyl)glucosamine acyltransferase, EC 2.3.1.191
   (R)-3-Hydroxytetradecanoyl-[acyl-carrier protein] + UDP-3-O-(3-hydroxytetradecanoyl)-D-glucosamine → acyl carrier protein + H+ + UDP-2,3-bis(3-hydroxytetradecanoyl)glucosamine  (cytosol)
   Genes: 469588.3.peg.3502

9. Lipid A disaccaride synthase, EC 2.4.1.182
   2,3-Bis(3-hydroxytetradecanoyl)-beta-D-glucosaminyl 1-phosphate + UDP-2,3-bis(3-hydroxytetradecanoyl)glucosamine → H+ + Lipid A Disaccharide + UDP  (cytosol)
   Genes: 469588.3.peg.3226

10. Tetraacyldisaccharide 4kinase, EC 2.7.1.130
   ATP + Lipid A Disaccharide → ADP + H+ + 2,3,23-Tetrakis(beta-hydroxymyristoyl)-D-glucosaminyl-1,6-beta-D-glucosamine 1,4-bisphosphate  (cytosol)
   Genes: 469588.3.peg.4180

11. UDP-sugar hydrolase, EC 3.6.1.54
   H2O + UDP-2,3-bis(3-hydroxytetradecanoyl)glucosamine → 2 H+ + 2,3-Bis(3-hydroxytetradecanoyl)-beta-D-glucosaminyl 1-phosphate + UMP  (cytosol)
   Genes: 469588.3.peg.1101

Subsystem: Lipopolysaccharide biosynthesis